iCre1355_hetero (FarukEfe/McMasterU-iGEM-2025-Modelling): Glutamate metabolism
Organism: Chlamydomonas reinhardtii
26 reactions and 33 genes.

reaction | equation | compartment | EC | gene rule | PMID
GDR: glutathione-disulfide reductase | Oxidized glutathione + NADH + H+ → 2 Reduced glutathione + NAD+ | cytosol | 1.8.1.7 | Cre09.g396252.t1.1 or Cre06.g262100.t1.1 | -
GDR_nadp: glutathione-disulfide reductase (NADP) | Oxidized glutathione + NADPH + H+ → 2 Reduced glutathione + NADP+ | cytosol | - | Cre09.g396252.t1.1 or Cre06.g262100.t1.1 | -
GDR_nadp_h: glutathione-disulfide reductase (NADP), chloroplast | Oxidized glutathione + NADPH + H+ → 2 Reduced glutathione + NADP+ | chloroplast | 1.8.1.7 | Cre09.g396252.t1.1 or Cre06.g262100.t1.1 | -
GDR_nadp_m: glutathione-disulfide reductase (NADP), mitochondria | Oxidized glutathione + NADPH + H+ → 2 Reduced glutathione + NADP+ | mitochondria | - | Cre09.g396252.t1.1 or Cre06.g262100.t1.1 | -
GDRh: glutathione-disulfide reductase, chloroplast | Oxidized glutathione + NADH + H+ → 2 Reduced glutathione + NAD+ | chloroplast | 1.8.1.7 | Cre09.g396252.t1.1 or Cre06.g262100.t1.1 | -
GDRm: glutathione-disulfide reductase, mitochondria | Oxidized glutathione + NADH + H+ → 2 Reduced glutathione + NAD+ | mitochondria | 1.8.1.7 | Cre09.g396252.t1.1 or Cre06.g262100.t1.1 | -
ASPATm: aspartate aminotransferase, mitochondrial | 2-Oxoglutarate + L-Aspartate ⇌ L-Glutamate + Oxaloacetate | mitochondria | - | Cre02.g097900.t1.2 or Cre09.g387726.t1.1 or Cre06.g257950.t1.2 or Cre02.g147302.t1.1 | -
ABAT: 4-aminobutanoate:2-oxoglutarate aminotransferase | 4-Aminobutanoate + 2-Oxoglutarate ⇌ Succinic semialdehyde + L-Glutamate | mitochondria | - | Cre09.g413750.t1.1 | -
GDHm: glutamate dehydrogenase, mitochondria | L-Glutamate + NAD+ + H2O → 2-Oxoglutarate + Ammonium + NADH + H+ | mitochondria | 1.4.1.2, 1.4.1.3, 1.4.1.4 | Cre05.g232150.t1.2 or Cre09.g388800.t1.2 | -
GALm: glutamate---ammonia ligase, mitochondria | ATP + L-Glutamate + Ammonium → ADP + Phosphate + L-Glutamine + H+ | mitochondria | 6.3.1.2 | - | -
ARGD: arginine decarboxylase | L-Glutamate + H+ → 4-Aminobutanoate + CO2 | cytosol | - | Cre02.g105150.t1.1 | -
ARGDh: arginine decarboxylase, chloroplast | L-Glutamate + H+ → 4-Aminobutanoate + CO2 | chloroplast | 4.1.1.15 | Cre02.g105150.t1.1 | -
GAL: glutamate---ammonia ligase, cytosol | ATP + L-Glutamate + Ammonium → ADP + Phosphate + L-Glutamine + H+ | cytosol | - | Cre03.g146627.t1.1 or Cre02.g113200.t1.1 or Cre03.g207250.t1.2 | -
GLNTL: glutamine---tRNA ligase | ATP + L-Glutamine + tRNA(Gln) → AMP + Diphosphate + L-Glutaminyl-tRNA(Gln) + H+ | cytosol | - | Cre14.g614900.t1.2 or Cre14.g614900.t2.1 | -
GLNTAH: glutamine-tRNA aminoacylhydrolase | L-Glutaminyl-tRNA(Gln) + H2O → L-Glutamine + tRNA(Gln) | cytosol | - | Cre17.g747297.t1.1 or Cre02.g076600.t1.2 | -
GAM: glutaminase | L-Glutamine + H2O → L-Glutamate + Ammonium | chloroplast | 1.4.1.13, 1.4.7.1, 3.5.1.2 | - | -
GCL: glutamate---cysteine ligase | ATP + L-Glutamate + L-Cysteine → ADP + Phosphate + gamma-L-Glutamyl-L-cysteine + H+ | chloroplast | 6.3.2.2 | Cre02.g077100.t1.2 | -
GTHS: glutathione synthase | ATP + gamma-L-Glutamyl-L-cysteine + Glycine → ADP + Phosphate + Reduced glutathione + 2 H+ | chloroplast | 6.3.2.3 | Cre17.g708800.t1.1 | -
GALh: glutamate---ammonia ligase, chloroplast | ATP + L-Glutamate + Ammonium → ADP + Phosphate + L-Glutamine + H+ | chloroplast | 6.3.1.2 | Cre12.g530600.t1.1 or Cre12.g530650.t1.1 or Cre12.g530650.t2.1 | -
GLUS_ferr: glutamate synthase (ferrodoxin dependent) | L-Glutamine + 2-Oxoglutarate + 2 Reduced ferredoxin → 2 L-Glutamate + 2 Oxidized ferredoxin + 2 H+ | chloroplast | 1.4.7.1 | Cre12.g514050.t1.2 and (Cre16.g658400.t1.2 or Cre17.g700950.t1.2 or Cre03.g183850.t1.2 or Cre06.g306350.t1.2 or Cre07.g334800.t1.2 or Cre07.g334800.t2.1) | -
GDH: glutamate dehydrogenase | L-Glutamate + NAD+ + H2O → 2-Oxoglutarate + Ammonium + NADH + H+ | chloroplast | 1.4.1.2, 1.4.1.3, 1.4.1.4 | - | -
GLUS: glutamate synthase (NADH) | L-Glutamine + 2-Oxoglutarate + NADH + H+ → 2 L-Glutamate + NAD+ | chloroplast | 1.4.1.14 | Cre13.g592200.t1.2 | -
GDH_nadp: glutamate dehydrogenase [NAD(P)+] | L-Glutamate + NADP+ + H2O → 2-Oxoglutarate + Ammonium + NADPH + H+ | chloroplast | 1.4.1.13, 1.4.1.3, 1.4.1.4 | - | -
PRDPARh: 5-phosphoribosylamine:diphosphate phospho-alpha-D-ribosyltransferase, chloroplast | L-Glutamine + 5-Phospho-alpha-D-ribose 1-diphosphate + H2O → 5-Phospho-beta-D-ribosylamine + Diphosphate + L-Glutamate + 2 H+ | chloroplast | 2.4.2.14 | Cre05.g234638.t1.1 | -
GLUTL: glutamate---tRNA ligase | ATP + L-Glutamate + tRNA(Glu) → AMP + Diphosphate + L-Glutamyl-tRNA(Glu) + H+ | cytosol | - | Cre07.g313700.t1.1 or Cre11.g467547.t1.1 | -
GLUTAH: glutamate-tRNA aminoacylhydrolase | L-Glutamyl-tRNA(Glu) + H2O → L-Glutamate + tRNA(Glu) | cytosol | - | Cre17.g747297.t1.1 or Cre02.g076600.t1.2 | -